AGORA2 Escherichia coli 541 1: Inositol phosphate metabolism
Organism: Escherichia coli 541 1
11 reactions and 10 genes.

1. 1-Phosphatidyl-1D-Myo-Inositol-3, 4-Bisphosphate 4-Phosphohydrolase (HMR_6549), EC 3.1.3.66
   H2O + 1-phosphatidyl-1D-myo-inositol 3,4-bisphosphate(5-) -> 1-phosphatidyl-1D-myo-inositol 3-phosphate(3-) + phosphate  (cytosol)
   Genes: EC5411_RS08490
   Rhea 17196; KEGG R07299

2. Inositol-1, 4, 5-Trisphosphate 3-Kinase (MI145PK)
   ATP + 1D-myo-inositol 1,4,5-trisphosphate(6-) -> ADP + H+ + 1D-myo-inositol 1,3,4,5-tetrakisphosphate(8-)  (cytosol)
   Genes: EC5411_RS13975 or WP_000570540.1
   MetaNetX MNXR101564

3. Inositol-1, 3, 4, 5-Trisphosphate 5-Phosphatase (MI1345PP)
   H2O + 1D-myo-inositol 1,3,4,5-tetrakisphosphate(8-) -> 1D-myo-inositol 1,3,4-trisphosphate(6-) + phosphate  (cytosol)
   Genes: WP_000589409.1
   MetaNetX MNXR100889

4. Inositol-1, 4, 5-Trisphosphate 5-Phosphatase (MI145PP)
   H2O + 1D-myo-inositol 1,4,5-trisphosphate(6-) -> (1R,2R,3R,4R,5R,6S)-2,3,5,6-tetrahydroxy-4-(phosphonatooxy)cyclohexyl phosphate + phosphate  (cytosol)
   Genes: WP_000589409.1
   MetaNetX MNXR101565

5. Myo-Inositol 1-Phosphatase (MI1PP), EC 3.1.3.25
   H2O + 1D-myo-inositol 1-phosphate(2-) -> myo-inositol + phosphate  (cytosol)
   Genes: EC5411_RS01770
   Rhea 27673; KEGG R01185; MetaNetX MNXR101570

6. Inositol-3, 4-Bisphosphate 4-Phosphatase (MI34PP), EC 3.1.3.66
   H2O + 1D-myo-Inositol 3,4-bisphosphate -> 1D-myo-inositol 3-phosphate(2-) + phosphate  (cytosol)
   Genes: EC5411_RS08490
   MetaNetX MNXR100776

7. Myo-Inositol 3-Phosphatase (MI3PP), EC 3.1.3.25
   H2O + 1D-myo-inositol 3-phosphate(2-) -> myo-inositol + phosphate  (cytosol)
   Genes: EC5411_RS01770
   Rhea 30742; KEGG R01187; MetaNetX MNXR101574

8. Myo-Inositol 4-Phosphatase (MI4PP), EC 3.1.3.25
   H2O + 1D-myo-inositol 4-phosphate(2-) -> myo-inositol + phosphate  (cytosol)
   Genes: EC5411_RS01770
   Rhea 30738; KEGG R01186; MetaNetX MNXR101579

9. myo-Inositol-hexakisphosphate 6-phosphohydrolase (MINOHPPH)
   H2O + myo-inositol hexakisphosphate(12-) <-> myo-inositol 1,3,4,5,6-pentakisphosphate(10-) + phosphate  (cytosol)
   Genes: WP_001132955.1 or EC5411_RS09515

10. Phosphatidylinositol-3,4,5-trisphosphate 3-phosphohydrolase (PITPPH)
   H2O + 1-phosphatidyl-1D-myo-inositol 3,4,5-trisphosphate(7-) <-> phosphatidylinositol 4,5-bisphosphate + phosphate  (cytosol)
   Genes: WP_000491508.1

11. ATP:1-phosphatidyl-1D-myo-inositol-4-phosphate 5-phosphotransferase (PMIPPT)
   ATP + 1-phosphatidyl-1D-myo-inositol 4-phosphate(3-) <-> ADP + H+ + phosphatidylinositol 4,5-bisphosphate  (cytosol)
   Genes: WP_000818618.1 or WP_000193393.1

Genes: EC5411_RS08490, WP_000589409.1, EC5411_RS13975, WP_000570540.1, EC5411_RS01770, WP_001132955.1, EC5411_RS09515, WP_000491508.1, WP_000818618.1, WP_000193393.1